Pathway: Biotin metabolism - Staphylococcus aureus subsp. aureus USA300_TCH1516 (CA-MRSA)
KEGG pathway sax00780
Organism: Staphylococcus aureus subsp. aureus USA300_TCH1516 (CA-MRSA) (Prokaryotes > Bacteria > Bacilli > Staphylococcus)
Genes are placed on KEGG's reference pathway by orthology. The organism may not use every step.
Class: Metabolism > Metabolism of cofactors and vitamins

Biotin biosynthesis, pimeloyl-ACP/CoA => biotin (module M00123, complete in this genome):
Step 1: Pimeloyl-[acyl-carrier protein] => 8-Amino-7-oxononanoate. Pimeloyl-[acyl-carrier protein] + L-Alanine <=> 8-Amino-7-oxononanoate + Acyl-carrier protein + CO2 (R10124, EC 2.3.1.47). Catalysed by 8-amino-7-oxononanoate synthase: bioF (USA300HOU_2408).
Step 2: New starting compound: Pimeloyl-CoA => 8-Amino-7-oxononanoate. Pimeloyl-CoA + L-Alanine <=> 8-Amino-7-oxononanoate + CoA + CO2 (R03210, EC 2.3.1.47). Catalysed by 8-amino-7-oxononanoate synthase: bioF.
Step 3: 8-Amino-7-oxononanoate => 7,8-Diaminononanoate. S-Adenosyl-L-methionine + 8-Amino-7-oxononanoate <=> S-Adenosyl-4-methylthio-2-oxobutanoate + 7,8-Diaminononanoate (R03231, EC 2.6.1.62). Catalysed by adenosylmethionine---8-amino-7-oxononanoate aminotransferase: bioA (USA300HOU_2410).
Step 4: 7,8-Diaminononanoate => Dethiobiotin. ATP + 7,8-Diaminononanoate + CO2 <=> ADP + Orthophosphate + Dethiobiotin (R03182, EC 6.3.3.3). Catalysed by dethiobiotin synthetase: bioD (USA300HOU_2411).
Step 5: Dethiobiotin => Biotin. Dethiobiotin + Sulfur donor + 2 S-Adenosyl-L-methionine + 2 e- + 2 H+ <=> Biotin + 2 L-Methionine + 2 5'-Deoxyadenosine (R01078, EC 2.8.1.6). Catalysed by biotin synthase: bioB (USA300HOU_2409).

Pimeloyl-ACP biosynthesis, BioC-BioH pathway, malonyl-ACP => pimeloyl-ACP (module M00572, partly present):
Step 1: Malonyl-[acyl-carrier protein] => Malonyl-[acp] methyl ester. Reaction R09543. No gene is listed for this step.
Step 2: Malonyl-[acp] methyl ester => 3-Ketoglutaryl-[acp] methyl ester. Malonyl-[acp] methyl ester + Malonyl-[acyl-carrier protein] <=> 3-Ketoglutaryl-[acp] methyl ester + CO2 + Acyl-carrier protein (R10115, EC 2.3.1.179). Catalysed by 3-oxoacyl-[acyl-carrier-protein] synthase II: fabH2 (USA300HOU_0942).
Step 3: 3-Ketoglutaryl-[acp] methyl ester => 3-Hydroxyglutaryl-[acp] methyl ester. 3-Ketoglutaryl-[acp] methyl ester + NADPH + H+ <=> 3-Hydroxyglutaryl-[acp] methyl ester + NADP+ (R10116, EC 1.1.1.100). Catalysed by 3-oxoacyl-[acyl-carrier protein] reductase: fabG (USA300HOU_1167), USA300HOU_1212.
Step 4: 3-Hydroxyglutaryl-[acp] methyl ester => Enoylglutaryl-[acp] methyl ester. 3-Hydroxyglutaryl-[acp] methyl ester <=> Enoylglutaryl-[acp] methyl ester + H2O (R10117, EC 4.2.1.59). Catalysed by 3-hydroxyacyl-[acyl-carrier-protein] dehydratase: fabZ (USA300HOU_2089).
Step 5: Enoylglutaryl-[acp] methyl ester => Glutaryl-[acp] methyl ester. Enoylglutaryl-[acp] methyl ester + NADPH + H+ <=> Glutaryl-[acp] methyl ester + NADP+ (R10118, EC 1.3.1.10). Catalysed by enoyl-[acyl-carrier protein] reductase I: fabI (USA300HOU_0969).
Step 6: Glutaryl-[acp] methyl ester => 3-Ketopimeloyl-[acp] methyl ester. Glutaryl-[acp] methyl ester + Malonyl-[acyl-carrier protein] <=> 3-Ketopimeloyl-[acp] methyl ester + CO2 + Acyl-carrier protein (R10119, EC 2.3.1.179). Catalysed by 3-oxoacyl-[acyl-carrier-protein] synthase II: fabH2.
Step 7: 3-Ketopimeloyl-[acp] methyl ester => 3-Hydroxypimeloyl-[acp] methyl ester. 3-Ketopimeloyl-[acp] methyl ester + NADPH + H+ <=> 3-Hydroxypimeloyl-[acp] methyl ester + NADP+ (R10120, EC 1.1.1.100). Catalysed by 3-oxoacyl-[acyl-carrier protein] reductase: fabG, USA300HOU_1212.
Step 8: 3-Hydroxypimeloyl-[acp] methyl ester => Enoylpimeloyl-[acp] methyl ester. 3-Hydroxypimeloyl-[acp] methyl ester <=> Enoylpimeloyl-[acp] methyl ester + H2O (R10121, EC 4.2.1.59). Catalysed by 3-hydroxyacyl-[acyl-carrier-protein] dehydratase: fabZ.
Step 9: Enoylpimeloyl-[acp] methyl ester => Pimeloyl-[acyl-carrier protein] methyl ester. Enoylpimeloyl-[acp] methyl ester + NADPH + H+ <=> Pimeloyl-[acyl-carrier protein] methyl ester + NADP+ (R10122, EC 1.3.1.10). Catalysed by enoyl-[acyl-carrier protein] reductase I: fabI.
Step 10: Pimeloyl-[acyl-carrier protein] methyl ester => Pimeloyl-[acyl-carrier protein]. Reaction R09725. No gene is listed for this step.

Further reactions:
* Pimelate => Pimeloyl-CoA. ATP + Pimelate + CoA <=> AMP + Diphosphate + Pimeloyl-CoA (R03209, EC 6.2.1.14). Catalysed by 6-carboxyhexanoate--CoA ligase: bioW (USA300HOU_2407).
* 8-Amino-7-(carboxyamino)nonanoate => Dethiobiotin. 8-Amino-7-(carboxyamino)nonanoate + ATP <=> Dethiobiotin + ADP + Orthophosphate (R12934, EC 6.3.3.3). Catalysed by dethiobiotin synthetase: bioD.
* Biotin => Biotinyl-5'-AMP. ATP + Biotin <=> Diphosphate + Biotinyl-5'-AMP (R01074, EC 6.3.4.15). Catalysed by BirA family transcriptional regulator, biotin operon repressor / biotin---[acetyl-CoA-carboxylase] ligase: birA (USA300HOU_1394).
* Biotinyl-5'-AMP => Holo-[carboxylase]. Biotinyl-5'-AMP + Apo-[carboxylase] <=> AMP + Holo-[carboxylase] (R05145, EC 6.3.4.15). Catalysed by BirA family transcriptional regulator, biotin operon repressor / biotin---[acetyl-CoA-carboxylase] ligase: birA.

Modules complete in this genome:
* Biotin biosynthesis, pimeloyl-ACP/CoA => biotin (M00123)
* Biotin biosynthesis, BioW pathway, pimelate => pimeloyl-CoA => biotin (M00577)
